One subsystem of EMBL GEMs Mycobacterium vanbaalenii PYR 1, a genome-scale metabolic model of Mycobacterium vanbaalenii PYR 1: 14 reactions and 21 genes.
The model file names no subsystems; reactions are grouped by the subsystem or pathway that their identifiers have in BiGG, VMH, KEGG or MetaCyc, so a group may be only a fragment of its pathway.

1. Aspartate kinase, EC 2.7.2.4
   L-Aspartate + ATP <-> 4-Phospho-L-aspartate + ADP  (cytosol)
   Genes: WP_011782623.1

2. Aspartate-semialdehyde dehydrogenase, EC 1.2.1.11
   L-Aspartate 4-semialdehyde + NADP+ + Phosphate <-> 4-Phospho-L-aspartate + H+ + NADPH  (cytosol)
   Genes: WP_011782622.1

3. L-allo-threonine dehydrogenase, EC 1.1.1.381
   L-Allo-threonine + NADP+ <-> L-2-Amino-3-oxobutanoate + H+ + NADPH  (cytosol)
   Genes: WP_011778099.1

4. Homoserine dehydrogenase (NADPH), EC 1.1.1.3
   L-Homoserine + NADP+ <-> L-Aspartate 4-semialdehyde + H+ + NADPH  (cytosol)
   Genes: WP_011781503.1

5. Dihydrodipicolinate synthase
   L-Aspartate 4-semialdehyde + Pyruvate -> 2,3-Dihydrodipicolinate + H+ + 2 H2O  (cytosol)
   Genes: WP_011559098.1 or WP_011777772.1 or WP_011777788.1 or WP_011777791.1 or WP_036367088.1

6. Dihydrodipicolinate reductase (NADPH), EC 1.3.1.26
   2,3-Dihydrodipicolinate + H+ + NADPH -> NADP+ + 2,3,4,5-Tetrahydrodipicolinate  (cytosol)
   Genes: WP_011779600.1 or WP_011781842.1

7. Tetrahydrodipicolinate succinylase, EC 2.3.1.117
   H2O + Succinyl-CoA + 2,3,4,5-Tetrahydrodipicolinate -> CoA + N-Succinyl-2-L-amino-6-oxoheptanedioate  (cytosol)
   Genes: WP_011781671.1

8. Succinyldiaminopimelate transaminase, EC 2.6.1.17
   2-Oxoglutarate + N-Succinyl-LL-2,6-diaminoheptanedioate <-> L-Glutamate + N-Succinyl-2-L-amino-6-oxoheptanedioate  (cytosol)
   Genes: WP_011781680.1 or WP_011782211.1 or WP_041306183.1

9. Homoserine kinase, EC 2.7.1.39
   ATP + L-Homoserine -> ADP + H+ + O-Phospho-L-homoserine  (cytosol)
   Genes: WP_011781501.1

10. Threonine synthase, EC 4.2.3.1
   H2O + O-Phospho-L-homoserine -> Phosphate + L-Threonine  (cytosol)
   Genes: WP_011781502.1

11. Succinyl-diaminopimelate desuccinylase, EC 3.5.1.18
   H2O + N-Succinyl-LL-2,6-diaminoheptanedioate -> LL-2,6-Diaminoheptanedioate + Succinate  (cytosol)
   Genes: WP_011781667.1

12. Diaminopimelate epimerase, EC 5.1.1.7
   LL-2,6-Diaminoheptanedioate <-> Meso-2,6-Diaminoheptanedioate  (cytosol)
   Genes: WP_011779660.1

13. Diaminopimelate decarboxylase, EC 4.1.1.20
   Meso-2,6-Diaminoheptanedioate + H+ -> CO2 + L-Lysine  (cytosol)
   Genes: WP_011781504.1

14. Lysine decarboxylase, EC 4.1.1.18
   H+ + L-Lysine -> 1,5-Diaminopentane + CO2  (cytosol)
   Genes: WP_011780130.1

Subsystem: Threonine and Lysine Metabolism